AGORA2 Streptococcus pneumoniae GA14688: Urea cycle
Organism: Streptococcus pneumoniae GA14688
4 reactions and 2 genes.

1. L-Glutamate 5-Semialdehyde Dehydratase (Spontaneous)
   L-Glutamate 5-semialdehyde → 1-Pyrroline-5-carboxylate + Water + proton  (cytosol)

2. ornithine carbamoyltransferase, EC 2.1.3.3
   Carbamoyl phosphate + Ornithine ⇌ L-citrulline + proton + hydrogenphosphate  (cytosol)
   Genes: 760777.3.2104_21.peg

3. Ornithine Decarboxylase, EC 4.1.1.17
   proton + Ornithine → Carbon dioxide + Putrescine  (cytosol)

4. Spermidine Synthase, EC 2.5.1.16
   S-Adenosylmethioninamine + Putrescine → 5-Methylthioadenosine + proton + Spermidine  (cytosol)
   Genes: CN70_RS07645